A KEGG organism pathway
Organism: Legionella sp. PC997 (Prokaryotes > Bacteria > other Gammaproteobacteria > Legionella)
Projected from a reference pathway through KEGG orthologs, so not all of it need apply to this organism.
Only part of this genome's gene assignments is listed here.

Reactions
  dTMP => dTDP. ATP + dTMP <=> ADP + dTDP (R02094, EC 2.7.4.9). Catalysed by dTMP kinase: HBNCFIEN_01845.
  UTP => CTP. ATP + UTP + Ammonia <=> ADP + Orthophosphate + CTP (R00571, EC 6.3.4.2). Catalysed by CTP synthase: pyrG (HBNCFIEN_01257).
  UTP => CTP. ATP + UTP + L-Glutamine + H2O <=> ADP + Orthophosphate + CTP + L-Glutamate (R00573, EC 6.3.4.2). Catalysed by CTP synthase: pyrG.
  dUMP => dUDP. ATP + dUMP <=> ADP + dUDP (R02098, EC 2.7.4.9). Catalysed by dTMP kinase: HBNCFIEN_01845.

The pathway described above: Nucleotide metabolism - Legionella sp. PC997
KEGG pathway legi01232
Class: Pathway map
